Selenocompound metabolism in Bacteroides sp. An322 & UBA1451 (metagenomic species pangenome msp_0736c)
Subsystem of Gut microbiome atlas model msp_0736c, a genome-scale metabolic model of Bacteroides sp. An322 & UBA1451 (metagenomic species pangenome msp_0736c). It holds 3 reactions.
The model file names no subsystems; reactions are grouped by the subsystem or pathway that their identifiers have in BiGG, VMH, KEGG or MetaCyc, so a group may be only a fragment of its pathway.

- ATP + Selenate ⇌ PPi + Adenylylselenate in the cytosol. ATP:sulfate adenylyltransferase (EC 2.7.7.4), no gene assigned.
- H2O + Selenocystathionine → NH3 + Pyruvate + Selenohomocysteine in the cytosol. Selenocystathionine L-homocysteine-lyase (deaminating) (EC 4.4.1.8), no gene assigned.
- 3 NADPH + 3 H+ + Selenite → 3 H2O + 3 NADP + Selenide in the cytosol. Hydrogen selenide:NADP+ oxidoreductase (EC 1.8.1.-), no gene assigned.